480.345 (emmamglass/PATHGENN): Fatty Acid Degradation
Organism: Moraxella catarrhalis
11 reactions and 14 genes.
The model file names no subsystems; reactions are grouped by the subsystem or pathway that their identifiers have in BiGG, VMH, KEGG or MetaCyc, so a group may be only a fragment of its pathway.
Identifiers like rpc:RPC_0737 are KEGG genes, often of other species, which seem to stand in for this genome's matching genes.

- Butyryl-CoA + FAD <-> Crotonyl-CoA + FADH2 in the cytosol. Butanoyl-CoA:oxygen 2-oxidoreductase (EC 1.3.3.6, 1.3.8.1, 1.3.99.-), encoded by rpc:RPC_0737 or fnu:FN1424 or bme:BMEII0495 or hdn:Hden_1982.
- H2O + Crotonyl-CoA <-> (S)-3-Hydroxybutyryl-CoA in the cytosol. Probable Enoyl-Coa Hydratase/Isomerase (EC 4.2.1.-, 4.2.1.17, 4.2.1.55), encoded by mct:MCR_0091 or smic:SmB9_22580 or vcp:H9L18_12190 or dex:HWD60_13890 or ecog:FIV45_15430.
- (S)-3-Hydroxybutyryl-CoA <-> (R)-3-Hydroxybutanoyl-CoA in the cytosol. (S)-3-Hydroxybutanoyl-CoA 3-epimerase (EC 5.1.2.3), encoded by mct:MCR_0091.
- NAD + (S)-3-Hydroxybutyryl-CoA <-> NADH + H+ + Acetoacetyl-CoA in the cytosol. Long-Chain-3-Hydroxyacyl-Coa Dehydrogenase (EC 1.1.1.211, 1.1.1.35), encoded by mct:MCR_0091.
- 2 Acetyl-CoA <-> CoA + Acetoacetyl-CoA in the cytosol. Acetyl-Coa C-Acyltransferase, Putative / 3-Ketoacyl-Coa Thiolase, Putative (EC 2.3.1.9), encoded by mct:MCR_0459.
- (2E)-Dodecenoyl-CoA + FADH2 -> Lauroyl-CoA + FAD in the cytosol. Lauroyl-CoA:(acceptor) 2,3-oxidoreductase (EC 1.3.3.6, 1.3.99.-, 1.3.99.13), encoded by rpc:RPC_0737 or bme:BMEII0495 or hdn:Hden_1982.
- (2E)-Octenoyl-CoA + FADH2 -> Octanoyl-CoA + FAD in the cytosol. Octanoyl-CoA:oxygen 2-oxidoreductase (EC 1.3.3.6, 1.3.99.-, 1.3.99.13), encoded by rpc:RPC_0737 or bme:BMEII0495 or hdn:Hden_1982.
- (2E)-Decenoyl-CoA + FADH2 -> Decanoyl-CoA + FAD in the cytosol. Decanoyl-CoA:(acceptor) 2,3-oxidoreductase (EC 1.3.3.6, 1.3.99.-, 1.3.99.13), encoded by rpc:RPC_0737 or bme:BMEII0495 or hdn:Hden_1982.
- 1-Alcohol + NAD <-> RCHO + NADH + H+ in the cytosol. primary_alcohol:NAD+ oxidoreductase (EC 1.1.1.1, 1.1.1.71), encoded by bmu:Bmul_5179 or mct:MCR_0444 or ptb:DER53_04130.
- H2O + NAD + RCHO <-> Fatty acid + NADH + 2 H+ in the cytosol. Aldehyde:NAD+ oxidoreductase (EC 1.2.1.3, 1.2.1.5), encoded by sld:T261_0279.
- cis,cis-3,6-Dodecadienoyl-CoA <-> trans,cis-Lauro-2,6-dienoyl-CoA in the cytosol. cis,cis-3,6-Dodecadienoyl-CoA delta3-cis-delta2-trans-isomerase (EC 5.3.3.8), encoded by mct:MCR_0091.

Genes: rpc:RPC_0737, fnu:FN1424, bme:BMEII0495, hdn:Hden_1982, bmu:Bmul_5179, mct:MCR_0444, ptb:DER53_04130, mct:MCR_0091, smic:SmB9_22580, vcp:H9L18_12190, dex:HWD60_13890, ecog:FIV45_15430, mct:MCR_0459, sld:T261_0279